Folate biosynthesis in Oscillatoria acuminata PCC 6304
Subsystem of Path2Models BMID000000142052, a genome-scale metabolic model of Oscillatoria acuminata PCC 6304. It holds 19 reactions and 17 genes.
The model assigns no subsystems; reactions are grouped by the KEGG pathway of their KEGG reaction, so a group may be only a fragment of its pathway. Arrows are two-way because the pipeline did not curate directions.

1. 7,8-dihydropteroate:L-glutamate ligase (ADP-forming), EC 6.3.2.12, 6.3.2.17
   H(+) + dihydrofolate(2-) + ADP + phosphate ⇌ ATP + L-glutamate + 7,8-dihydropteroate  (intracellular)
   Genes: Oscil6304_2301

2. 2-amino-4-hydroxy-6-hydroxymethyl-7,8-dihydropteridine-diphosphate:4-aminobenzoate 2-amino-4-hydroxydihydropteridine-6-methenyltransferase, EC 2.5.1.15
   2-Amino-4-hydroxy-6-hydroxymethyl-7,8-dihydropteridine diphosphate + 4-aminobenzoate ⇌ diphosphate(3-) + 7,8-dihydropteroate  (intracellular)
   Genes: Oscil6304_3058

3. 2-amino-4-hydroxy-6-hydroxymethyl-7,8-dihydropteridine:4-aminobenzoate 2-amino-4-hydroxydihydropteridine-6-methenyltransferase, EC 2.5.1.15
   H2O + 7,8-dihydropteroate ⇌ 4-aminobenzoate + 2-amino-6-(hydroxymethyl)-7,8-dihydropteridin-4-ol  (intracellular)
   Genes: Oscil6304_3058

4. ATP:2-amino-4-hydroxy-6-hydroxymethyl-7,8-dihydropteridine 6'-pyrophosphotransferase, EC 2.7.6.3
   H(+) + 2-Amino-4-hydroxy-6-hydroxymethyl-7,8-dihydropteridine diphosphate + AMP ⇌ ATP + 2-amino-6-(hydroxymethyl)-7,8-dihydropteridin-4-ol  (intracellular)
   Genes: Oscil6304_3281

5. 2-amino-4-hydroxy-6-(D-erythro-1,2,3-trihydroxypropyl)-7,8-dihydropteridine glycolaldehyde-lyase, EC 4.1.2.25
   7,8-dihydroneopterin ⇌ glycolaldehyde + 2-amino-6-(hydroxymethyl)-7,8-dihydropteridin-4-ol  (intracellular)
   Genes: Oscil6304_5966

6. 4-amino-4-deoxychorismate pyruvate-lyase, EC 4.1.3.38
   H(+) + pyruvate + 4-aminobenzoate ⇌ 4-amino-4-deoxychorismate(1-)  (intracellular)
   Genes: Oscil6304_0308

7. GTP 8,9-lyase (cyclic pyranopterin monophosphate-forming), EC 4.1.99.18
   H2O + GTP ⇌ diphosphate(3-) + cyclic pyranopterin monophosphate hydrate  (intracellular)
   Genes: Oscil6304_2525 or Oscil6304_2985

8. R09395
   cyclic pyranopterin monophosphate hydrate + 2 a sulfur acceptor ⇌ Molybdopterin  (intracellular)
   Genes: Oscil6304_3733 or Oscil6304_5138

9. Tetrahydrofolyl-[Glu](n):L-glutamate gamma-ligase (ADP-forming), EC 6.3.2.17
   Tetrahydrofolyl-[Glu](n) + ATP + L-glutamate ⇌ Tetrahydrofolyl-[Glu](n) + ADP + phosphate  (intracellular)
   Genes: Oscil6304_2301

10. Tetrahydrofolate:L-glutamate gamma-ligase (ADP-forming), EC 6.3.2.17
   ATP + (6S)-5,6,7,8-tetrahydrofolate + L-glutamate ⇌ a tetrahydrofolate-glutamate + ADP + phosphate  (intracellular)
   Genes: Oscil6304_2301

11. GTP 8,9-hydrolase, EC 3.5.4.16
   H(+) + H2O + GTP ⇌ Formamidopyrimidine nucleoside triphosphate  (intracellular)
   Genes: Oscil6304_2071 or Oscil6304_3373

12. formamidopyrimidine nucleoside triphosphate amidohydrolase, EC 3.5.4.16
   H2O + Formamidopyrimidine nucleoside triphosphate ⇌ 2 H(+) + formate + triaminopyrimidine triphosphate  (intracellular)
   Genes: Oscil6304_2071 or Oscil6304_3373

13. 2,5-Diaminopyrimidine nucleoside triphosphate mutase, EC 3.5.4.16
   H(+) + triaminopyrimidine triphosphate ⇌ 2,5-Diamino-6-(5'-triphosphoryl-3',4'-trihydroxy-2'-oxopentyl)- amino-4-oxopyrimidine  (intracellular)
   Genes: Oscil6304_2071 or Oscil6304_3373

14. 2-Amino-4-hydroxy-6-(erythro-1,2,3-trihydroxypropyl) dihydropteridine triphosphate hydrolase, EC 3.5.4.16
   H(+) + H2O + 7,8-dihydroneopterin 3'-triphosphate(4-) ⇌ 2,5-Diamino-6-(5'-triphosphoryl-3',4'-trihydroxy-2'-oxopentyl)- amino-4-oxopyrimidine  (intracellular)
   Genes: Oscil6304_2071 or Oscil6304_3373

15. 7-carboxy-7-carbaguanine:ammonia ligase (ADP-forming), EC 6.3.4.20
   H(+) + H2O + 7-cyano-7-deazaguanine + ADP + phosphate ⇌ NH4(+) + ATP + 7-carboxy-7-deazaguanine  (intracellular)
   Genes: Oscil6304_2401

16. 7-aminomethyl-7-carbaguanine:NADP+ oxidoreductase, EC 1.7.1.13
   3 H(+) + 7-cyano-7-deazaguanine + 2 NADPH ⇌ 7-ammoniomethyl-7-deazaguanine + 2 NADP(+)  (intracellular)
   Genes: Oscil6304_0849

17. 2-Amino-4-hydroxy-6-(erythro-1,2,3-trihydroxypropyl) dihydropteridine triphosphate phosphohydrolase (alkaline optimum), EC 3.1.3.1
   3 H2O + 7,8-dihydroneopterin 3'-triphosphate(4-) ⇌ 2 H(+) + 3 phosphate + 7,8-dihydroneopterin  (intracellular)
   Genes: Oscil6304_5460 or Oscil6304_5944

18. 2-amino-4-hydroxy-6-(erythro-1,2,3-trihydroxypropyl) dihydropteridine triphosphate lyase, EC 4.2.3.12
   H(+) + triphosphate(4-) + 6-pyruvoyl-5,6,7,8-tetrahydropterin ⇌ H(+) + 7,8-dihydroneopterin 3'-triphosphate(4-)  (intracellular)
   Genes: Oscil6304_4467 or Oscil6304_5960

19. 7,8-dihydroneopterin 3'-triphosphate acetaldehyde-lyase (6-carboxy-5,6,7,8-tetrahydropterin and triphosphate-forming), EC 4.1.2.50
   H(+) + H2O + 7,8-dihydroneopterin 3'-triphosphate(4-) ⇌ 2 H(+) + 6-carboxy-5,6,7,8-tetrahydropterin + triphosphate(4-) + acetaldehyde  (intracellular)
   Genes: Oscil6304_4467 or Oscil6304_5960

Genes: Oscil6304_0308, Oscil6304_2301, Oscil6304_3058, Oscil6304_3281, Oscil6304_5966, Oscil6304_2071, Oscil6304_3373, Oscil6304_5460, Oscil6304_5944, Oscil6304_4467, Oscil6304_5960, Oscil6304_2525, Oscil6304_2985, Oscil6304_3733, Oscil6304_5138, Oscil6304_2401, Oscil6304_0849